Glycine and Serine Metabolism in an organism or community that the file does not name
Subsystem of NT5014 (franciscozorrilla/melanie_screen_GEMs), a genome-scale metabolic model of an organism or community that the file does not name. It holds 11 reactions and 10 genes.
The model file names no subsystems; reactions are grouped by the subsystem or pathway that their identifiers have in BiGG, VMH, KEGG or MetaCyc, so a group may be only a fragment of its pathway.

1. Alanine glyoxylate aminotransferase  irreversible (AGTi), EC 2.6.1.44
   L-Alanine + Glyoxylate <=> Glycine + Pyruvate  (cytosol)

2. Glycine hydroxymethyltransferase, reversible (GHMT2r), EC 2.1.2.1
   L-Serine + 5,6,7,8-Tetrahydrofolate <=> Glycine + H2O + 5,10-Methylenetetrahydrofolate  (cytosol)
   Genes: NZ_DS499577_1_404

3. Glycine C-acetyltransferase (GLYAT), EC 2.3.1.37
   Acetyl-CoA + Glycine <=> L-2-Amino-3-oxobutanoate + CoA  (cytosol)
   Genes: NZ_DS499577_1_527 or NZ_DS499577_1_750

4. D-serine dehydrogenase (DSERDHr)
   NADP+ + D-Serine <=> 2-Aminomalonate semialdehyde + H+ + NADPH  (cytosol)
   Genes: NZ_DS499579_1_553

5. L-serine dehydrogenase (LSERDHr), EC 1.1.1.276
   NADP+ + L-Serine <=> 2-Aminomalonate semialdehyde + H+ + NADPH  (cytosol)
   Genes: NZ_DS499579_1_553

6. Glycerate kinase (GLYCK2), EC 2.7.1.31
   ATP + (R)-Glycerate => D-Glycerate 2-phosphate + ADP + H+  (cytosol)

7. Phosphoglycerate dehydrogenase (PGCD), EC 1.1.1.95
   3-Phospho-D-glycerate + NAD+ => 3-Phosphohydroxypyruvate + H+ + NADH  (cytosol)
   Genes: NZ_DS499577_1_332 or NZ_DS499579_1_292

8. Phosphoserine transaminase (PSERT), EC 2.6.1.52
   3-Phosphohydroxypyruvate + L-Glutamate => 2-Oxoglutarate + O-Phospho-L-serine  (cytosol)
   Genes: NZ_DS499579_1_291

9. Phosphoserine phosphatase (L-serine) (PSP_L), EC 3.1.3.3
   H2O + O-Phospho-L-serine => Phosphate + L-Serine  (cytosol)
   Genes: NZ_DS499579_1_249

10. L-serine deaminase (SERD_L), EC 4.3.1.19
   L-Serine => Ammonium + Pyruvate  (cytosol)
   Genes: NZ_DS499579_1_282 or NZ_DS499580_1_210

11. D-serine deaminase (SERD_D), EC 4.3.1.18
   D-Serine => Ammonium + Pyruvate  (cytosol)
   Genes: NZ_DS499580_1_210